One subsystem of Path2Models BMID000000141719, a genome-scale metabolic model of Bifidobacterium longum subsp. infantis (strain 157F): 3 reactions and 3 genes.
The model assigns no subsystems; reactions are grouped by the KEGG pathway of their KEGG reaction, so a group may be only a fragment of its pathway. Arrows are two-way because the pipeline did not curate directions.

- ATP + L-glutamate + tRNA(Glu) ⇌ diphosphate(3-) + AMP + L-glutamyl-tRNA(Glu) in the intracellular. L-glutamate:tRNA(Glu) ligase (AMP-forming) (EC 6.1.1.17, 6.1.1.24), encoded by BLIF_0155 or BLIF_1858.
- 2 CO(2) + 2 5'-deoxyadenosine + protoporphyrinogen(2-) + 2 L-methionine zwitterion ⇌ 2 S-adenosyl-L-methionine + coproporphyrinogen III(4-) in the intracellular. coproporphyrinogen-III:S-adenosyl-L-methionine oxidoreductase(decarboxylating) (EC 1.3.99.22), encoded by BLIF_0895.
- 2 H(+) + dioxygen + coproporphyrinogen III(4-) ⇌ 2 CO(2) + 2 H2O + protoporphyrinogen(2-) in the intracellular. Coproporphyrinogen:oxygen oxidoreductase(decarboxylating) (EC 1.3.3.3), encoded by BLIF_0895.

Genes: BLIF_0895, BLIF_0155, BLIF_1858

Subsystem: Porphyrin and chlorophyll metabolism